output_orthofinder_from_ec042 (PaulineGHG/aucomana): chitin derivatives degradation
Organism: an organism or community that the file does not name
3 reactions and 4 genes.

reaction | equation | compartment | EC | gene rule | PMID
glucosamine-6-phosphate isomerase | α-D-glucosamine 6-phosphate + H2O <=> β-D-fructofuranose 6-phosphate + ammonium | cytosol | - | EcHS_A0722 | -
N-acetyl-D-glucosamine kinase | N-Acetyl-D-glucosamine + ATP => N-acetyl-D-glucosamine 6-phosphate + H+ + ADP | cytosol | - | EcHS_A1241 | -
N-acetylglucosamine-6-phosphate deacetylase | N-acetyl-D-glucosamine 6-phosphate + H2O => D-glucosamine 6-phosphate + acetate | cytosol | - | (EcHS_A3327) or (EcHS_A0721) | -

Genes: EcHS_A0722, EcHS_A1241, EcHS_A3327, EcHS_A0721